Glyoxylate and dicarboxylate metabolism - Enterobacter sp. SGAir0187
KEGG pathway lni00630
Organism: Enterobacter sp. SGAir0187 (Prokaryotes > Bacteria > Enterobacteria > Enterobacter)
Genes are placed on KEGG's reference pathway by orthology. The organism may not use every step.
Class: Metabolism > Carbohydrate metabolism

## Glyoxylate cycle (module M00012, complete in this genome)
Step 1: Acetyl-CoA + Oxaloacetate <=> Citrate. Citrate + CoA <=> Acetyl-CoA + H2O + Oxaloacetate (R00351, EC 2.3.3.1). Catalysed by citrate synthase: CWR52_05885.
Step 2: Citrate <=> cis-Aconitate. Citrate <=> cis-Aconitate + H2O (R01325, EC 4.2.1.3). Catalysed by aconitate hydratase: acnA (CWR52_22540); aconitate hydratase 2 / 2-methylisocitrate dehydratase: acnB (CWR52_00525), acnB (CWR52_08405).
Step 3: cis-Aconitate <=> Isocitrate. Isocitrate <=> cis-Aconitate + H2O (R01900, EC 4.2.1.3). Catalysed by aconitate hydratase: acnA; aconitate hydratase 2 / 2-methylisocitrate dehydratase: acnB.
Step 4: Isocitrate => Glyoxylate. Isocitrate <=> Succinate + Glyoxylate (R00479, EC 4.1.3.1). Catalysed by isocitrate/methylisocitrate lyase: aceA (CWR52_11340).
Step 5: Acetyl-CoA + Glyoxylate <=> (S)-Malate. (S)-Malate + CoA <=> Acetyl-CoA + H2O + Glyoxylate (R00472, EC 2.3.3.9). Catalysed by malate synthase: CWR52_11345.
Step 6: (S)-Malate <=> Oxaloacetate. (S)-Malate + NAD+ <=> Oxaloacetate + NADH + H+ (R00342, EC 1.1.1.37). Catalysed by malate dehydrogenase: CWR52_14935.

## Further reactions
* Acetyl-CoA => Acetoacetyl-CoA. 2 Acetyl-CoA <=> CoA + Acetoacetyl-CoA (R00238, EC 2.3.1.9). Catalysed by acetyl-CoA C-acetyltransferase: CWR52_02960, CWR52_16855.
* 2-Phosphoglycolate => Glycolate. 2-Phosphoglycolate + H2O <=> Glycolate + Orthophosphate (R01334, EC 3.1.3.18). Catalysed by phosphoglycolate phosphatase: CWR52_14255.
* Hydrogen peroxide => Oxygen. 2 Hydrogen peroxide <=> Oxygen + 2 H2O (R00009, EC 1.11.1.6). Catalysed by catalase: CWR52_03095, CWR52_07670, CWR52_18505.
* Glyoxylate + L-Glutamate => 2-Oxoglutarate + Glycine. Glycine + 2-Oxoglutarate <=> Glyoxylate + L-Glutamate (R00372, EC 2.6.1.-). Catalysed by 2-aminoadipate transaminase: CWR52_17795.
* Glyoxylate => Glycine. L-Alanine + Glyoxylate <=> Pyruvate + Glycine (R00369, EC 2.6.1.-). Catalysed by 2-aminoadipate transaminase: CWR52_17795.
* Glycine => L-Serine. 5,10-Methylenetetrahydrofolate + Glycine + H2O <=> Tetrahydrofolate + L-Serine (R00945, EC 2.1.2.1). Catalysed by glycine hydroxymethyltransferase: CWR52_18315.
* Hydroxypyruvate => D-Glycerate. D-Glycerate + NAD+ <=> Hydroxypyruvate + NADH + H+ (R01388, EC 1.1.1.81). Catalysed by glyoxylate/hydroxypyruvate/2-ketogluconate reductase: ghrB (CWR52_11630); glyoxylate/hydroxypyruvate reductase: ghrA (CWR52_03970).
* Hydroxypyruvate => D-Glycerate. D-Glycerate + NADP+ <=> Hydroxypyruvate + NADPH + H+ (R01392, EC 1.1.1.79, 1.1.1.81). Catalysed by glyoxylate/hydroxypyruvate/2-ketogluconate reductase: ghrB; glyoxylate/hydroxypyruvate reductase: ghrA.
* Glycine => Ammonia. Glycine + Tetrahydrofolate + NAD+ <=> 5,10-Methylenetetrahydrofolate + Ammonia + CO2 + NADH + H+ (R01221, EC 1.4.1.27). Catalysed by glycine cleavage system P protein (glycine dehydrogenase): CWR52_16680; dihydrolipoyl dehydrogenase: lpdA (CWR52_08430); glycine cleavage system T protein (aminomethyltransferase): gcvT (CWR52_16670); glycine cleavage system H protein: gcvH (CWR52_16675).
* Formate <=> CO2. Formate + NAD+ <=> H+ + CO2 + NADH (R00519, EC 1.17.1.9). Catalysed by formate dehydrogenase major subunit: fdnG (CWR52_12915); formate dehydrogenase iron-sulfur subunit: fdxH (CWR52_12910); formate dehydrogenase subunit gamma: CWR52_12905.
* Glycolate <=> Glyoxylate. Glycolate + NADP+ <=> Glyoxylate + NADPH + H+ (R00465, EC 1.1.1.79). Catalysed by glyoxylate/hydroxypyruvate/2-ketogluconate reductase: ghrB; glyoxylate/hydroxypyruvate reductase: ghrA.
* L-Glutamate => L-Glutamine. ATP + L-Glutamate + Ammonia <=> ADP + Orthophosphate + L-Glutamine (R00253, EC 6.3.1.2). Catalysed by glutamine synthetase: CWR52_12805.
* D-Glycerate <=> 2-Hydroxy-3-oxopropanoate. D-Glycerate + NAD+ <=> 2-Hydroxy-3-oxopropanoate + NADH + H+ (R01745, EC 1.1.1.60). Catalysed by 2-hydroxy-3-oxopropionate reductase: CWR52_15470.
* D-Glycerate <=> 2-Hydroxy-3-oxopropanoate. D-Glycerate + NADP+ <=> 2-Hydroxy-3-oxopropanoate + NADPH + H+ (R01747, EC 1.1.1.60). Catalysed by 2-hydroxy-3-oxopropionate reductase: CWR52_15470.
* D-Glycerate => 2-Phospho-D-glycerate. D-Glycerate + ATP <=> 2-Phospho-D-glycerate + ADP (R08572, EC 2.7.1.165). Catalysed by glycerate 2-kinase: CWR52_17130.
* Acetate => Acetyl-CoA. ATP + Acetate + CoA <=> AMP + Diphosphate + Acetyl-CoA (R00235, EC 6.2.1.1). Catalysed by acetyl-CoA synthetase: acs (CWR52_10835).
* 4-Hydroxy-2-oxoglutarate <=> Pyruvate + Glyoxylate (R00470, EC 4.1.3.42). Catalysed by 2-dehydro-3-deoxyphosphogluconate aldolase / (4S)-4-hydroxy-2-oxoglutarate aldolase: eda (CWR52_21540).
* N-Formylderivatives => Formate. 10-Formyltetrahydrofolate + H2O <=> Formate + Tetrahydrofolate (R00944, EC 3.5.1.10). Catalysed by formyltetrahydrofolate deformylase: purU (CWR52_22270).

## Modules complete in this genome
* Glyoxylate cycle (M00012)
* Glycine cleavage system (M00621)
